# Bacterial secretion system - Microbulbifer sp. GL-2
KEGG pathway micz03070
Organism: Microbulbifer sp. GL-2 (Prokaryotes > Bacteria > other Gammaproteobacteria > Microbulbifer)
The steps and any description are KEGG's general ones. This genome's genes are matched to them by orthology.
Class: Environmental Information Processing > Membrane transport

Gram-negative bacteria secrete a wide range of proteins whose functions include biogenesis of organelles, such as pilli and flagella, nutrient acquisition, virulence, and efflux of drugs and other toxins. Six distinct secretion systems have been shown to mediate protein export through the inner and outer membranes of Gram-negative bacteria. These pathways are highly conserved throughout the Gram-negative bacterial species. In Gram-positive bacteria, secreted proteins are commonly translocated across the single membrane by the Sec pathway or the two-arginine (Tat) pathway.

Genes:
  GL2_17820: channel protein TolC [K12340]
  GL2_42070: HlyD family type I secretion periplasmic adaptor subunit [K11003]
  GL2_42080: peptidase C39 [K11004]
  GL2_04210: hypothetical protein [K03223]
  GL2_34620: hypothetical protein [K02453]
  GL2_34610: hypothetical protein [K02452]
  xcpS (GL2_34640): type II secretion system protein F [K02455]
  xcpT (GL2_34650): type II secretion system protein G [K02456]
  GL2_34660: hypothetical protein [K02457]
  xcpV (GL2_34670): type II secretion system protein I [K02458]
  GL2_34680: hypothetical protein [K02459]
  xcpX (GL2_34690): type II secretion system protein K [K02460]
  gspL (GL2_34700): type II secretion system protein L [K02461]
  GL2_34710: hypothetical protein [K02462]
  xcpR (GL2_34630): type II secretion system protein E [K02454; EC 7.4.2.8]
  GL2_17700: secretion pathway ATPase [K02454; EC 7.4.2.8]
  secD (GL2_02410): protein translocase subunit SecD [K03072]
  secF (GL2_02400): protein-export membrane protein SecF [K03074]
  secE (GL2_08780): protein translocase subunit SecE [K03073]
  secG (GL2_21180): protein-export membrane protein SecG [K03075]
  secY (GL2_08210): protein translocase subunit SecY [K03076]
  GL2_38220: preprotein translocase subunit YajC [K03210]
  yidC (GL2_13740): membrane protein insertase YidC [K03217]
  secA (GL2_24110): protein translocase subunit SecA [K03070; EC 7.4.2.8]
  ftsY (GL2_14760): signal recognition particle receptor FtsY [K03110]
  secB (GL2_15690): protein-export protein SecB [K03071]
  ffh (GL2_00840): signal recognition particle protein [K03106; EC 3.6.5.4]
  GL2_35040: hypothetical protein [K03116]
  tatA (GL2_15110): Sec-independent protein translocase protein TatA [K03116]
  tatB (GL2_15120): sec-independent protein translocase protein TatB [K03117]
  tatC (GL2_15130): Sec-independent protein translocase protein TatC [K03118]
  GL2_10630: type VI secretion protein [K11904]
  GL2_16970: type VI secretion protein [K11904]
  GL2_10620: hypothetical protein [K11903]
  GL2_16960: hypothetical protein [K11903]
  GL2_10820: hypothetical protein [K11906]
  icmF1 (GL2_10790): type VI secretion protein IcmF [K11891]
  GL2_10800: hypothetical protein [K11892]
  GL2_10680: ClpV1 family T6SS ATPase [K11907]
  GL2_39450: hypothetical protein [K11912; EC 2.7.11.1]
